De Novo Triacylglycerol Biosynthesis TG(i-15:0/18:1(11Z)/18:3(6Z,9Z,12Z)) (SMP0085671, PW086690)

Organism: Caenorhabditis elegans
Category: Metabolite Pathway / Metabolic

Summary:
A triglyceride (TG, triacylglycerol, TAG, or triacylglyceride) is an ester derived from glycerol and three fatty acids. Triglycerides are the main constituents of body fat in humans and other animals, as well as vegetable fat (Wikipedia). De novo biosynthesis of triglycerides is also known as the phosphatidic acid pathway. All membrane-localized enzymes are coloured dark green in the image. First, dihydroxyacetone phosphate (or glycerone phosphate) from glycolysis is used by the cytoplasmic enzyme glycerol-3-phosphate dehydrogenase [NAD(+)] to synthesize sn-glycerol 3-phosphate. Second, the mitochondrial outer membrane enzyme glycerol-3-phosphate acyltransferase esterifies an acyl-group to the sn-1 position of sn-glycerol 3-phosphate to form 1-acyl-sn-glycerol 3-phosphate (lysophosphatidic acid or LPA). The next three steps are localized to the endoplasmic reticulum membrane. The enzyme 1-acyl-sn-glycerol-3-phosphate acyltransferase converts LPA into phosphatidic acid (1,2-diacyl-sn-glycerol 3-phosphate) by esterifying an acyl-group to the sn-2 position of the glycerol backbone. Next, phosphatidate phosphatase catalyzes the conversion of phosphatidic acid into diacylglycerol. Last, the enzyme diacylglycerol O-acyltransferase synthesizes triacylglycerol from diacylglycerol and a fatty acyl-CoA.

Reactions:
1. NADH + Dihydroxyacetone phosphate + Hydrogen Ion => NAD + Glycerol 3-phosphate; enzyme: Glycerol-3-phosphate dehydrogenase [NAD(+)], cytoplasmic (gpdh-2)
2. Isopentadecanoyl-CoA + Glycerol 3-phosphate => Coenzyme A + LPA(i-15:0/0:0); enzyme: Probable glycerol-3-phosphate acyltransferase, mitochondrial (acl-6)
3. Transport: LPA(i-15:0/0:0) [Mitochondrial Outer Membrane] => LPA(i-15:0/0:0) [Endoplasmic Reticulum Membrane]
4. LPA(i-15:0/0:0) + cis-Vaccenoyl-CoA => Coenzyme A + PA(i-15:0/18:1(11Z)); enzyme: Putative 1-acyl-sn-glycerol-3-phosphate acyltransferase acl-1 (acl-1)
5. Water + PA(i-15:0/18:1(11Z)) => DG(i-15:0/18:1(11Z)/0:0) + Phosphate; enzyme: LiPIN (Mammalian lipodystrophy associated) homolog (lpin-1)
6. DG(i-15:0/18:1(11Z)/0:0) + gamma-Linolenoyl-CoA => Coenzyme A + TG(i-15:0/18:1(11Z)/18:3(6Z,9Z,12Z)); enzyme: O-acyltransferase (mboa-2)

Linked pathways:
Glycolysis via Dihydroxyacetone phosphate

Proteins:
Probable glycerol-3-phosphate dehydrogenase 2 (gpdh-2, P34517); O-acyltransferase (mboa-2, Q9NCE1); LiPIN (Mammalian lipodystrophy associated) homolog (lpin-1, Q9XXT5); Putative 1-acyl-sn-glycerol-3-phosphate acyltransferase acl-1 (acl-1, Q93841); Probable glycerol-3-phosphate acyltransferase, mitochondrial (acl-6, Q22949)

Metabolites:
Coenzyme A; DG(i-15:0/18:1(11Z)/0:0); Dihydroxyacetone phosphate; Glycerol 3-phosphate; Hydrogen Ion; Isopentadecanoyl-CoA; LPA(i-15:0/0:0); NAD; NADH; PA(i-15:0/18:1(11Z)); Phosphate; TG(i-15:0/18:1(11Z)/18:3(6Z,9Z,12Z)); Water; cis-Vaccenoyl-CoA; gamma-Linolenoyl-CoA

References:
PMID 8944226, PMID 28978773, PMID 26121959, PMID 7906398, PMID 9851916, PMID 11171173